One subsystem of Lactobacillus taiwanensis strain 103n (Tjmoutinho/Lactobacillus), a genome-scale metabolic model of Lactobacillus taiwanensis: 4 reactions and 5 genes.
The model file names no subsystems; reactions are grouped by the subsystem or pathway that their identifiers have in BiGG, VMH, KEGG or MetaCyc, so a group may be only a fragment of its pathway.

1. L-tyrosine carboxy-lyase (tyramine-forming), EC 4.1.1.25, 4.1.1.28
   H+ + L-Tyrosine → CO2 + Tyramine  (cytosol)
   Genes: 508451_._24_._peg_._470

2. 3,4-Dihydroxy-L-phenylalanine carboxy-lyase, EC 4.1.1.25, 4.1.1.28
   H+ + L-Dopa ⇌ CO2 + Dopamine  (cytosol)
   Genes: 508451_._24_._peg_._470

3. 4-Hydroxyphenylpyruvate:oxygen oxidoreductase (decarboxylating), EC 1.2.3.13
   O2 + 2 p-hydroxyphenylpyruvate ⇌ 2 CO2 + 2 4-Hydroxyphenylacetate  (cytosol)
   Genes: 508451_._24_._peg_._776

4. 3,4-Dihydroxyphenylethyleneglycol:NAD+ oxidoreductase, EC 1.1.1.1
   NAD + 3,4-Dihydroxyphenylethyleneglycol ⇌ NADH + H+ + 3,4-Dihydroxymandelaldehyde  (cytosol)
   Genes: 508451_._24_._peg_._1016 or 508451_._24_._peg_._1044 or 508451_._24_._peg_._1986

Subsystem: Tyrosine metabolism